AGORA2 Shigella flexneri 1485 80: Glyoxylate and dicarboxylate metabolism
Organism: Shigella flexneri 1485 80
11 reactions and 20 genes.

1. Formate Dehydrogenase, EC 1.2.1.2
   Formate + Nicotinamide adenine dinucleotide → Carbon dioxide + Nicotinamide adenine dinucleotide - reduced  (cytosol)
   Genes: SF148580_RS09660 or (SF148580_RS09650 or SF148580_RS09645) or SF148580_RS09655 or SF148580_RS09795 or (SF148580_RS21095 or SF148580_RS21090) or SF148580_RS21105 or SF148580_RS21100 or SF148580_RS21085

2. Glycolaldehyde dehydrogenase, EC 1.2.1.21
   glycolaldehyde + Water + Nicotinamide adenine dinucleotide ⇌ glycolate + 2 proton + Nicotinamide adenine dinucleotide - reduced  (cytosol)
   Genes: SF148580_RS08225 or SF148580_RS27060 or SF148580_RS27055

3. Glyoxylate synthase, reversible, EC 2.3.3.9
   Coenzyme A + proton + L-malate ⇌ Acetyl-CoA + glyoxylate + Water  (cytosol)
   Genes: 766155.3.3883_44.peg

4. hydroxypyruvate isomerase, EC 5.3.1.22
   3-hydroxypyruvate ⇌ 2-Hydroxy-3-oxopropanoate  (cytosol)
   Genes: SF148580_RS16790

5. tartronate semialdehyde reductase irreversible
   2-Hydroxy-3-oxopropanoate + proton + Nicotinamide adenine dinucleotide - reduced → D-glycerate + Nicotinamide adenine dinucleotide  (cytosol)
   Genes: SF148580_RS17865

6. tartronate semialdehyde reductase, NADP, EC 1.1.1.60
   2-Hydroxy-3-oxopropanoate + proton + Nicotinamide adenine dinucleotide phosphate - reduced ⇌ D-glycerate + Nicotinamide adenine dinucleotide phosphate  (cytosol)
   Genes: SF148580_RS17865

7. Phosphoglycolate Phosphatase, EC 3.1.3.18
   2-phosphonatoglycolate(3-) + Water → glycolate + hydrogenphosphate  (cytosol)
   Genes: SF148580_RS24115

8. (R,R)-tartrate carboxy-lyase (D-glycerate-forming), irreversible
   proton + L-tartrate → Carbon dioxide + D-glycerate  (cytosol)
   Genes: SF148580_RS08610 and SF148580_RS08610

9. L(+)-tartrate dehydratase, EC 4.2.1.32
   L-tartrate → Water + Oxaloacetate  (cytosol)
   Genes: SF148580_RS18240 or SF148580_RS18245

10. tartrate dehydrogenase, EC 1.1.1.93
   Nicotinamide adenine dinucleotide + L-tartrate ⇌ proton + Nicotinamide adenine dinucleotide - reduced + Oxaloglycolate  (cytosol)
   Genes: SF148580_RS08610 and SF148580_RS08610

11. meso-Tartaric acid:NAD+ oxidoreductase, EC 1.1.1.93
   Nicotinamide adenine dinucleotide + meso-Tartrate ⇌ proton + Nicotinamide adenine dinucleotide - reduced + Oxaloglycolate  (cytosol)
   Genes: SF148580_RS08610 and SF148580_RS08610